2702.459 (emmamglass/bacterialvaginosis_interactions), a genome-scale metabolic model of Gardnerella vaginalis: subsystems with one or two reactions
The model file names no subsystems; reactions are grouped by the subsystem or pathway that their identifiers have in BiGG, VMH, KEGG or MetaCyc, so a group may be only a fragment of its pathway.
Identifiers like gvg:HMPREF0421_20064 are KEGG genes, often of other species, which seem to stand in for this genome's matching genes.

1. Glu-Trna(Gln):L-Glutamine Amido-Ligase(Adp-Forming), EC 6.3.5.7
   L-Glutamine + Glu-tRNA(Gln) + H2O + ATP <-> Gln-tRNA(Gln) + ADP + Phosphate + L-Glutamate + H+  (cytosol)
   Genes: gvg:HMPREF0421_20064 or nac:AQV86_03005 or gvg:HMPREF0421_20065 or gvg:HMPREF0421_20063
2. Asp-tRNA(Asn):L-glutamine amido-ligase (ADP-forming), EC 6.3.5.6
   Asn-tRNA(Asn) + ADP + Phosphate + L-Glutamate + 2 H+ <-> Asp-tRNA(Asn) + H2O + ATP + L-Glutamine  (cytosol)
   Genes: gvg:HMPREF0421_20064 or nac:AQV86_03005 or gvg:HMPREF0421_20065 or gvg:HMPREF0421_20063
Subsystem: Aminoacyl-tRNA biosynthesis

1. 1-deoxy-1-imino-D-erythrose 4-phosphate synthase, EC 2.2.1.1
   ribose-5-phosphate + Aminofructose 6-phosphate <-> Iminoerythrose 4-phosphate + Sedoheptulose7-phosphate  (cytosol)
   Genes: gva:HMPREF0424_0902 or apv:Apar_0129
Subsystem: Biosynthesis of ansamycins

1. ATP:molybdopterin adenylyltransferase, EC 2.7.7.75
   Molybdopterin + ATP <-> 5'-O-{[({[(5aR,8R,9aR)-2-amino-4-oxo-6-sulfanyl-7-sulfido-3,5,5a,8,9a,10-hexahydro-4H-pyrano[3,2-g]pteridin-8-yl]methoxy}phosphinato)oxy]phosphinato}adenosine + PPi  (cytosol)
   Genes: bbay:A4V04_07180
2. Adenylyl-Molybdopterin:Molybdate Molybdate Transferase (Amp-Forming), EC 2.10.1.1
   Molybdate + 5'-O-{[({[(5aR,8R,9aR)-2-amino-4-oxo-6-sulfanyl-7-sulfido-3,5,5a,8,9a,10-hexahydro-4H-pyrano[3,2-g]pteridin-8-yl]methoxy}phosphinato)oxy]phosphinato}adenosine + H+ <-> Mo-molybdopterin + H2O + AMP  (cytosol)
   Genes: aai:AARI_04680 or lxl:KDY119_02433 or iva:Isova_2221
Subsystem: molybdenum cofactor biosynthesis

1. ALAR, EC 5.1.1.1
   L-Alanine <-> D-Alanine  (cytosol)
   Genes: coa:DR71_1499 or gvg:HMPREF0421_20911
2. ALAALAr, EC 6.3.2.4
   ATP + 2 D-Alanine -> Ala-Ala + ADP + Phosphate + H+  (cytosol)
   Genes: gva:HMPREF0424_1233
Subsystem: D-Alanine metabolism

1. 4-Hydroxybutanoate:NAD+ oxidoreductase, EC 1.1.1.61, 1.2.1.16
   4-Oxobutanoate + NADH + H+ <-> 4-Hydroxybutanoate + NAD  (cytosol)
   Genes: gva:HMPREF0424_0561
2. butanal dehydrogenase, EC 1.2.1.10, 1.2.1.57, 1.2.1.87
   Butanal + NAD + CoA <-> Butyryl-CoA + NADH + H+  (cytosol)
   Genes: gvh:HMPREF9231_0240
Subsystem: Butanoate metabolism

1. Estrone 3-sulfate sulfohydrolase, EC 3.1.6.1, 3.1.6.2
   Estrone 3-sulfate + H2O -> Estrone + Sulfate + H+  (cytosol)
   Genes: vir:X953_15095
Subsystem: Steroid hormone biosynthesis

1. (2S)-2-Amino-4-Deoxychorismate:L-Glutamate Aminotransferase, EC 2.6.1.86
   L-Glutamine + Chorismate <-> 2-amino-2-deoxyisochorismic acid + L-Glutamate  (cytosol)
   Genes: mste:MSTE_00260
Subsystem: phenazine-1-carboxylate biosynthesis

1. Cytosol Aminopeptidase, EC 3.4.11.1, 3.4.11.2, 3.4.11.23
   R-S-Cysteinylglycine + H2O <-> R-S-Alanine + Glycine  (cytosol)
   Genes: gva:HMPREF0424_1149
2. L-cysteinylglycine dipeptidase, EC 3.4.11.1, 3.4.11.2, 3.4.11.23
   Cys-Gly + H2O <-> L-Cysteine + Glycine  (cytosol)
   Genes: gva:HMPREF0424_1149
Subsystem: Glutathione metabolism

1. 3-Ketolactose Hydrolase, EC 3.2.1.23
   3-Ketolactose + H2O <-> 3-Keto-beta-D-galactose + beta-D-Glucose  (cytosol)
   Genes: alus:STSP2_02529 or bbi:BBIF_0507 or stv:V470_03170 or lrs:PX52LOC_03356 or bbp:BBPR_0482
Subsystem: lactose degradation II

1. 4-amino-5-aminomethyl-2-methylpyrimidine aminohydrolase, EC 3.5.99.2
   NH3 + Toxopyrimidine -> (4-amino-2-methylpyrimidin-5-yl)methanaminium + H2O + H+  (cytosol)
   Genes: gvh:HMPREF9231_0569
Subsystem: base-degraded thiamine salvage

1. Acetyl-CoA:aralkylamine N-acetyltransferase, EC 2.3.1.87
   Serotonin + Acetyl-CoA -> N-Acetylserotonin + CoA + H+  (cytosol)
   Genes: dto:TOL2_C19160
2. Indole Acetamide Hydrolase, EC 3.5.1.4
   Indole-3-acetamide + H2O -> Indoleacetate + NH3  (cytosol)
   Genes: lagg:B0E33_10030
Subsystem: Tryptophan metabolism

1. reduced ferredoxin:dinitrogen oxidoreductase (ATP-hydrolysing), EC 1.18.6.1
   N2 + 8 Reducedferredoxin + 16 H2O + 16 ATP <-> 8 Oxidizedferredoxin + H2 + 16 ADP + 16 Phosphate + 2 NH3 + 6 H+  (cytosol)
   Genes: ehl:EHLA_0587
2. ATP:carbamate phosphotransferase, EC 2.7.2.2
   Carbamate + ATP <-> ADP + Carbamoylphosphate  (cytosol)
   Genes: haxi:HAALTHF_04080n or gvh:HMPREF9231_0806 or gvg:HMPREF0421_20757
Subsystem: Nitrogen metabolism

1. Reduced Ferredoxin:Acetylene Oxidoreductase (Atp-Hydrolysing), EC 1.18.6.1
   Ethyne + H2O + ATP + H+ + Reducedferredoxin <-> Ethylene + ADP + Phosphate + Oxidizedferredoxin  (cytosol)
   Genes: ehl:EHLA_0587
2. cis-3-Chloro-2-propene-1-ol:NAD+ oxidoreductase, EC 1.1.1.1
   cis-3-Chloro-2-propene-1-ol + NAD <-> cis-3-Chloroallyl aldehyde + NADH + H+  (cytosol)
   Genes: gvg:HMPREF0421_20841 or gvh:HMPREF9231_0240
Subsystem: Chloroalkane and chloroalkene degradation

1. D-Ribose Pyranase, EC 5.-.-.-, 5.4.99.-, 5.4.99.62
   Ribose <-> beta-D-Ribofuranose  (cytosol)
   Genes: gvg:HMPREF0421_20201
Subsystem: ribose phosphorylation

1. Tyrosine Transaminase, EC 2.6.1.1, 2.6.1.5, 2.6.1.57
   L-Tyrosine + 2-Oxoglutarate <-> L-Glutamate + p-hydroxyphenylpyruvate  (cytosol)
   Genes: gva:HMPREF0424_1220
2. rxn04673, EC 2.5.1.-
   1-4-Dihydroxy-2-naphthoate + Phytyl diphosphate -> Demethylphylloquinone + CO2 + PPi + 2 H+  (cytosol)
   Genes: gva:HMPREF0424_0615
Subsystem: Ubiquinone and other terpenoid-quinone biosynthesis

1. Trichloroethanol:NAD+ oxidoreductase, EC 1.1.1.1
   Chloral hydrate + NADH + H+ <-> Trichloroethanol + H2O + NAD  (cytosol)
   Genes: gvg:HMPREF0421_20841
Subsystem: Metabolism of xenobiotics by cytochrome P450

1. Alcohol:Nad+ Oxidoreductase, EC 1.1.1.1
   (2-Naphthyl)methanol + NAD <-> 2-Naphthaldehyde + NADH + H+  (cytosol)
   Genes: gvg:HMPREF0421_20841 or gvh:HMPREF9231_0240
2. 1-Hydroxymethylnaphthalene:Nad+ Oxidoreductase, EC 1.1.1.1
   1-Naphthalenemethanol + NAD <-> 1-Naphthaldehyde + NADH + H+  (cytosol)
   Genes: gvg:HMPREF0421_20841 or gvh:HMPREF9231_0240
Subsystem: Naphthalene degradation

1. primary_alcohol:NAD+ oxidoreductase, EC 1.1.1.1, 1.1.1.71
   1-Alcohol + NAD <-> RCHO + NADH + H+  (cytosol)
   Genes: gvg:HMPREF0421_20841 or gvh:HMPREF9231_0240
2. Acetyl-Coa C-Acyltransferase, Putative / 3-Ketoacyl-Coa Thiolase, Putative, EC 2.3.1.9
   2 Acetyl-CoA <-> CoA + Acetoacetyl-CoA  (cytosol)
   Genes: gva:HMPREF0424_0362
Subsystem: Fatty Acid Degradation

1. Retinol Dehydrogenase, EC 1.1.1.1, 1.1.1.105
   Retinol + NAD <-> Retinal + NADH + H+  (cytosol)
   Genes: gvg:HMPREF0421_20841
Subsystem: Retinol metabolism

1. O3-Acetyl-L-serine acetate-lyase (adding hydrogen sulfide), EC 2.5.1.47
   O-Acetyl-L-serine + Selenide <-> Selenocysteine + Acetate  (cytosol)
   Genes: pfla:Pflav_073950 or gvg:HMPREF0421_21031
Subsystem: superpathway of seleno-compound metabolism

1. Biotin:CoA ligase (AMP-forming), EC 6.2.1.11, 6.3.4.10, 6.3.4.11
   BIOT + ATP -> Biotinyl-5-AMP + PPi  (cytosol)
   Genes: wci:WS105_0555 or gva:HMPREF0424_1201
2. Biotinyl-5'-AMP:apo-[carboxylase] ligase (AMP-forming), EC 6.3.4.10, 6.3.4.11, 6.3.4.15
   Apo-[carboxylase] + Biotinyl-5-AMP <-> Holo-[carboxylase] + AMP + 2 H+  (cytosol)
   Genes: wci:WS105_0555 or gva:HMPREF0424_1201
Subsystem: Biotin metabolism

1. FMN reductase, EC 1.5.1.-, 1.5.1.29, 1.5.1.38
   NADPH + FMN + H+ <-> FMNH2 + NADP  (cytosol)
   Genes: gvg:HMPREF0421_20229
Subsystem: Butirosin and neomycin biosynthesis

1. Acrylamidase, EC 3.5.1.4
   Acrylamide + H2O -> Acrylate + NH3  (cytosol)
   Genes: lagg:B0E33_10030
Subsystem: Styrene degradation

1. Carbonic acid hydro-lyase, EC 4.2.1.1
   H+ + H2CO3 <-> H2O + CO2  (cytosol)
   Genes: gvh:HMPREF9231_0030
Subsystem: cyanate degradation

1. 1D-myo-Inositol 1-phosphate phosphohydrolase, EC 3.1.3.25
   Inositol 1-phosphate + H2O -> L-Inositol + Phosphate  (cytosol)
   Genes: gva:HMPREF0424_0896
2. 1D-myo-Inositol 4-phosphate phosphohydrolase, EC 3.1.3.25
   Inositol 4-phosphate + H2O -> Phosphate + L-Inositol  (cytosol)
   Genes: gva:HMPREF0424_0896
Subsystem: Inositol phosphate metabolism

1. Udp-N-Acetyl-D-Glucosamine:Undecaprenyl-Phosphate N-Acetyl-D-Glucosamine Phosphotransferase, EC 2.7.8.33
   UDP-N-acetylglucosamine + Undecaprenylphosphate <-> Undecaprenyl diphospho N-acetyl-glucosamine + UMP  (cytosol)
   Genes: gva:HMPREF0424_1083
Subsystem: enterobacterial common antigen biosynthesis

1. Hydroxymethylglutaryl Coa Synthase, Mitochondrial, EC 2.3.3.10, 4.1.3.5
   Acetoacetyl-CoA + H2O + Acetyl-CoA -> CoA + H+ + HMG-CoA  (cytosol)
   Genes: gva:HMPREF0424_0359
Subsystem: Synthesis and degradation of ketone bodies

1. 4-isopropenyl-7-methyloxepan-2-one lactonohydrolase, EC 3.1.1.83
   (4S,7R)-4-Isopropenyl-7-methyl-2-oxo-oxepanone + H2O -> (3S)-6-Hydroxy-3-isopropenyl-heptanoate + H+  (cytosol)
   Genes: lmoi:VV02_08280
Subsystem: Limonene and pinene degradation

1. epsilon-Caprolactone lactonohydrolase, EC 3.1.1.-, 3.1.1.17
   2-Oxepanone + H2O -> 6-Hydroxyhexanoate + H+  (cytosol)
   Genes: lmoi:VV02_08280
Subsystem: Caprolactam degradation

1. rxn07486, EC 2.7.1.69
   L-Ascorbate + Protein N-pros-phosphohistidine <-> L-Ascorbate 6-phosphate + Protein histidine  (cytosol)
   Genes: gva:HMPREF0424_0633
Subsystem: Ascorbate and aldarate metabolism

1. Acetyl-Coa C-Acyltransferase, Putative / 3-Ketoacyl-Coa Thiolase, Putative, EC 2.3.1.16, 2.3.1.9
   Acetyl-CoA + Butyryl-CoA <-> 3-Oxohexanoyl-CoA + CoA  (cytosol)
   Genes: gva:HMPREF0424_0362
Subsystem: Fatty acid elongation

1. alkanesulfonate, reduced-FMN:oxygen oxidoreductase, EC 1.14.14.5
   Alkanesulfonate + O2 + FMNH2 <-> H2O + FMN + Sulfite + RCHO  (cytosol)
   Genes: pam:PANA_1376
Subsystem: Sulfur metabolism

1. Chloroacetic acid halidohydrolase, EC 3.8.1.2, 3.8.1.3
   Chloroacetic acid + H2O <-> Cl- + H+ + Glycolate  (cytosol)
   Genes: gva:HMPREF0424_0848
Subsystem: Chlorocyclohexane and chlorobenzene degradation

1. GALU, EC 2.7.7.9
   UTP + Glucose-1-phosphate <-> PPi + UDP-glucose  (cytosol)
   Genes: gvh:HMPREF9231_0746
Subsystem: Pentose and glucuronate interconversions

1. (R)-Prunasin beta-D-glucohydrolase, EC 3.2.1.118
   H2O + (R)-Prunasin <-> Mandelonitrile + ALPHA-D-GLUCOSE  (cytosol)
   Genes: now:GBF35_11770
2. amygdalin beta-glucosidase, EC 3.2.1.117
   (R)-Prunasin + ALPHA-D-GLUCOSE <-> (R)-Amygdalin + H2O  (cytosol)
   Genes: now:GBF35_11770
Subsystem: Cyanoamino acid metabolism

1. Beta-D-Glucosyl-2-Coumarinate Glucohydrolase, EC 3.2.1.21
   beta-D-Glucosyl-2-coumarinate + H2O <-> 2-Coumarinate + beta-D-Glucose  (cytosol)
   Genes: now:GBF35_11770
Subsystem: Phenylpropanoid biosynthesis

1. squalene synthase, EC 2.5.1.21
   NADH-P-OR-NOP + 2 Farnesyldiphosphate <-> Supraene + NAD(P)+ + 2 PPi + H+  (cytosol)
Subsystem: superpathway of ergosterol biosynthesis I

1. rxn42091_c
   L-Lysine + L-Arginine + L-2,4-Diaminobutyrate + 2 N5-formyl-N5-hydroxy-L-ornithine + 11 ATP + L-Glutamate + 2 L-Serine + L-Tyrosine + 2 L-Threonine <-> ferribactin + H2O + 11 PPi + 11 AMP + 22 H+  (cytosol)
2. RXN-11126
   2 N5-formyl-N5-hydroxy-L-ornithine + L-Glutamate + L-Lysine + L-Arginine + 2 L-Serine + L-Tyrosine + 2 L-Threonine + L-2,4-Diaminobutyrate <-> ferribactin + 12 H2O  (cytosol)
Subsystem: pyoverdine I biosynthesis

1. Pyridoxal 5'-Phosphate Synthase (Glutamine Hydrolyzing), EC 4.3.3.6
   L-Glutamine + ribose-5-phosphate + Glyceraldehyde3-phosphate -> Pyridoxal phosphate + 3 H2O + Phosphate + L-Glutamate + H+  (cytosol)
Subsystem: pyridoxal 5'-phosphate biosynthesis II

1. 4,4'-Diapophytoene:Fad Oxidoreductase, EC 1.3.8.o
   3 FADH2 + 4,4'-Diaponeurosporene -> Dehydrosqualene + 3 FAD  (cytosol)
2. 4,4'-Diapophytoene:Fad Oxidoreductase, EC 1.3.8.2
   Dehydrosqualene -> 4,4'-Diaponeurosporene + 6 H+  (cytosol)
Subsystem: Carotenoid biosynthesis

1. RXN-34, EC 3.5.3.1
   Canavanine + H2O <-> Urea + Canaline + H+  (cytosol)
2. RXN-35, EC 1.6.6.-
   NADPH + 2 H+ + Canaline -> NADP + NH3 + L-Homoserine  (cytosol)
Subsystem: canavanine degradation

1. rxn41427_c, EC 2.8.1.m
   2 Reduced-ferredoxins + 3 H+ + H2S + L-Aspartate4-semialdehyde <-> 2 Oxidized-ferredoxins + H2O + Homocysteine  (cytosol)
Subsystem: L-methionine biosynthesis IV (archaea)

1. rxn45744_c
   (2S)-2,3-bis{[(3R,7R,11R)-3,7,11,15-tetramethylhexadecyl]oxy}propyl phosphate + 16 Oxidized-ferredoxins <-> 2,3-Bis-O-(geranylgeranyl)glycerol 1-phosphate + 16 H+ + 16 Reduced-ferredoxins  (cytosol)
2. rxn46348_c, EC 1.3.1.101
   8 NAD(P)+ + (2S)-2,3-bis{[(3R,7R,11R)-3,7,11,15-tetramethylhexadecyl]oxy}propyl phosphate <-> 8 H+ + 2,3-Bis-O-(geranylgeranyl)glycerol 1-phosphate + 8 NADH-P-OR-NOP  (cytosol)
Subsystem: archaetidylserine and archaetidylethanolamine biosynthesis

1. Acyl-Coa:Sn-Glycerol-3-Phosphate 1-O-Acyltransferase, EC 2.3.1.15
   Glycerol-3-phosphate + strcoa <-> CoA + 1-octadecanoyl-sn-glycerol 3-phosphate  (cytosol)
Subsystem: superpathway of phospholipid biosynthesis I (bacteria)

1. rxn42436_c, EC 2.6.1.77
   Hypotaurine + Pyruvate <-> 2-sulfinoacetaldehyde + L-Alanine  (cytosol)
2. rxn44232_c
   H2O + 2-sulfinoacetaldehyde <-> Acetaldehyde + Sulfite  (cytosol)
Subsystem: hypotaurine degradation

1. Udp-N-Acetyl-D-Mannosamine:N-Acetyl-Beta-D-Glucosaminyldiphosphoundecaprenol Beta-1,4-N-Acetylmannosaminyltransferase, EC 2.4.1.187
   UDP-N-acetyl-D-mannosamine + Undecaprenyl diphospho N-acetyl-glucosamine <-> N-Acetyl-beta-D-mannosaminyl-1,4-N-acetyl-D- glucosaminyldiphosphoundecaprenol + UDP  (cytosol)
Subsystem: poly(ribitol phosphate) wall teichoic acid biosynthesis I (B. subtilis)

1. rxn46555_c
   3 H2O + Cellotetraose <-> 4 D-Glucose  (cytosol)
Subsystem: cellulose degradation I (cellulosome)

1. Anthranilate Hydroxylase, EC 1.14.12.1
   O2 + 3 H+ + Anthranilate + NADH-P-OR-NOP <-> Catechol + CO2 + NH3 + NAD(P)+  (cytosol)
Subsystem: indole-3-acetate degradation

1. rxn11510, EC 2.7.1.-, 2.7.1.218
   ATP + fructoselysine <-> Fructoselysine 6-phosphate + ADP + H+  (cytosol)
Subsystem: fructoselysine and psicoselysine degradation

1. RXN-9458.ce
   2 Fe2+ [extracellular] <-> 2 Fe2+ [cytosol]
Subsystem: iron reduction and absorption

1. D-glucose transport in via proton symport
   D-Glucose [extracellular] + H+ [extracellular] <-> D-Glucose [cytosol] + H+ [cytosol]
Subsystem: 1,3-propanediol biosynthesis (engineered)

1. bifurcating [FeFe] hydrogenase, EC 1.12.1.4
   NAD + 2 H2 + 2 Oxidized-ferredoxins <-> NADH + 3 H+ + 2 Reduced-ferredoxins  (cytosol)
Subsystem: hydrogen production I

1. NITROGENASE-RXN, EC 1.18.6.1
   16 H2O + 16 ATP + N2 + 8 Reduced-ferredoxins <-> 16 ADP + 16 Phosphate + 2 NH3 + 6 H+ + H2 + 8 Oxidized-ferredoxins  (cytosol)
Subsystem: nitrogen fixation I (ferredoxin)